A KEGG organism pathway
Organism: Gardnerella vaginalis 409-05 (Prokaryotes > Bacteria > Actinomycetota > Gardnerella)
The steps and any description are KEGG's general ones. This genome's genes are matched to them by orthology.
Only part of this genome's gene assignments is listed here.

Reactions
L-Selenocysteine => L-Alanine + Hydrogen selenide. L-Selenocysteine + Reduced acceptor <=> Hydrogen selenide + L-Alanine + Acceptor (R03599, EC 4.4.1.16). Catalysed by cysteine desulfurase / selenocysteine lyase: sufS (HMPREF0424_0386).
Selenohomocysteine => L-Selenomethionine. Selenohomocysteine + 5-Methyltetrahydropteroyltri-L-glutamate <=> L-Selenomethionine + Tetrahydropteroyltri-L-glutamate (R09365, EC 2.1.1.14). Catalysed by 5-methyltetrahydropteroyltriglutamate--homocysteine methyltransferase: metE (HMPREF0424_0934).
L-Selenomethionine => Selenomethionyl-tRNA(Met). ATP + L-Selenomethionine + tRNA(Met) <=> AMP + Diphosphate + Selenomethionyl-tRNA(Met) (R04773, EC 6.1.1.10). Catalysed by methionyl-tRNA synthetase: metG (HMPREF0424_1256).
Selenite => Hydrogen selenide. Hydrogen selenide + 3 NADP+ + 3 H2O <=> Selenite + 3 NADPH + 5 H+ (R03596, EC 1.8.1.9). Catalysed by thioredoxin reductase (NADPH): trxB (HMPREF0424_0054).
Methylselenic acid => Methaneselenol. 2 NADPH + 2 H+ + Methylselenic acid <=> 2 NADP+ + 2 H2O + Methaneselenol (R09372, EC 1.8.1.9). Catalysed by thioredoxin reductase (NADPH): trxB.

Name of this pathway: Selenocompound metabolism - Gardnerella vaginalis 409-05
KEGG pathway gva00450
Class: Metabolism > Metabolism of other amino acids
